One subsystem of Generated by homology with MetaCyc database (JunGeng/Microbiota-D3), a genome-scale metabolic model of Lactobacillus johnsonii ATCC 33200: 3 reactions and 6 genes.

- UDP-N-acetyl-alpha-D-muramoyl-L-alanyl-gamma-D-glutamyl-L-lysyl-D-alanyl-D-alanine + di-trans,octa-cis-undecaprenyl phosphate <-> undecaprenyl-diphospho-N-acetylmuramoyl-L-alanyl-gamma-D-glutamyl-L-lysyl- D-alanyl-D-alanine + UMP in the system. UDP-N-acetylmuramoyl-L-alanyl-D-glutamyl-meso-2,6-diaminopimelyl-D-alanyl-D-alanine:di-trans,poly-cis-undecaprenyl phosphate phospho-N-acetylmuramoyl-pentapeptide-transferase (EC 2.7.8.13), encoded by WP_011161841.1.
- 2 ditrans,octacis-undecaprenyldiphospho-N-acetyl-(N-acetylglucosaminyl)muramoyl-L-alanyl-gamma-D-isoglutaminyl-L-lysyl-(glycyl)5-D-alanyl-D-alanine -> a peptidoglycan dimer (S. aureus) + H+ + di-trans,octa-cis-undecaprenyl diphosphate in the system. peptidoglycan glycosyltransferase (EC 2.4.1.129), encoded by WP_004894886.1 or WP_004895658.1 or WP_034525014.1.
- 2 a peptidoglycan dimer (S. aureus) -> a peptidoglycan with D,D cross-link (S. aureus) + D-alanine in the system. peptidoglycan DD transpeptidase (EC 3.4.16.4), encoded by WP_004894237.1 or WP_004894886.1 or WP_004895658.1 or WP_034525014.1 or WP_034525021.1.

Genes: WP_011161841.1, WP_004894886.1, WP_004895658.1, WP_034525014.1, WP_004894237.1, WP_034525021.1

Subsystem: peptidoglycan biosynthesis II (staphylococci)